Sterol Biosynthesis in an organism or community that the file does not name
Subsystem of SRR9205777.asm1 (Gibbons-Lab/2021_microbiome_course_data), a genome-scale metabolic model of an organism or community that the file does not name. It holds 4 reactions and 1 gene.
The model file names no subsystems; reactions are grouped by the subsystem or pathway that their identifiers have in BiGG, VMH, KEGG or MetaCyc, so a group may be only a fragment of its pathway.

reaction | equation | compartment | EC | gene rule | PMID
HMGCOAR: Hydroxymethylglutaryl CoA reductase | CoA + R Mevalonate + 2 NADP+ ⇌ 2 H+ + Hydroxymethylglutaryl CoA + 2 NADPH | cytosol | 1.1.1.34 | - | -
MEVK1: Mevalonate kinase  atp | ATP + R Mevalonate → R 5 Phosphomevalonate + ADP + H+ | cytosol | 2.7.1.36 | k141_27_97 | -
PMEVK: Phosphomevalonate kinase | R 5 Phosphomevalonate + ATP → R 5 Diphosphomevalonate + ADP | cytosol | 2.7.4.2 | - | -
DPMVD: Diphosphomevalonate decarboxylase | R 5 Diphosphomevalonate + ATP → ADP + CO2 + Isopentenyl diphosphate + Phosphate | cytosol | 4.1.1.33 | - | -